Organism: Homo sapiens
Category: Metabolic

Description
A triglyceride (TG, triacylglycerol, TAG, or triacylglyceride) is an ester derived from glycerol and three fatty acids. Triglycerides are the main constituents of body fat in humans and other animals, as well as vegetable fat. They are also present in the blood to enable the bidirectional transference of adipose fat and blood glucose from the liver, and are a major component of human skin oils. (Wikipedia) De novo biosynthesis of triglycerides is also known as the phosphatidic acid pathway, and it is mainly associated with the liver and adipose tissue. All membrane-localized enzymes are coloured dark green in the image. First, dihydroxyacetone phosphate (or glycerone phosphate) from glycolysis is used by the cytosolic enzyme glycerol-3-phosphate dehydrogenase [NAD(+)] to synthesize sn-glycerol 3-phosphate. Second, the mitochondrial outer membrane enzyme glycerol-3-phosphate acyltransferase esterifies an acyl-group to the sn-1 position of sn-glycerol 3-phosphate to form 1-acyl-sn-glycerol 3-phosphate (lysophosphatidic acid or LPA). The next three steps are localized to the endoplasmic reticulum membrane. The enzyme 1-acyl-sn-glycerol-3-phosphate acyltransferase converts LPA into phosphatidic acid (1,2-diacyl-sn-glycerol 3-phosphate) by esterifying an acyl-group to the sn-2 position of the glycerol backbone. Next, magnesium-dependent phosphatidate phosphatase catalyzes the conversion of phosphatidic acid into diacylglycerol. Last, the enzyme diacylglycerol O-acyltransferase synthesizes triacylglycerol from diacylglycerol and a fatty acyl-CoA.

Proteins
Glycerol-3-phosphate acyltransferase 1, mitochondrial (GPAM, Q9HCL2); Glycerol-3-phosphate dehydrogenase [NAD(+)], cytoplasmic (GPD1, P21695); 1-acyl-sn-glycerol-3-phosphate acyltransferase alpha (AGPAT1, Q99943); Diacylglycerol O-acyltransferase 1 (DGAT1, O75907); Phosphatidate phosphatase LPIN1 (LPIN1, Q14693)

Metabolites
Anteisoheneicosanoyl-CoA; Coenzyme A; DG(a-21:0/i-19:0/0:0); Dihydroxyacetone phosphate; Glycerol 3-phosphate; Hydrogen Ion; Isoheptadecanoyl-CoA; Isononadecanoyl-CoA; LPA(a-21:0/0:0); NAD; NADH; PA(a-21:0/i-19:0); Phosphate; TG(a-21:0/i-19:0/i-17:0); Water

Steps
1. NADH + Dihydroxyacetone phosphate + Hydrogen Ion => NAD + Glycerol 3-phosphate; catalyst: Glycerol-3-phosphate dehydrogenase [NAD(+)], cytoplasmic (GPD1)
2. Anteisoheneicosanoyl-CoA + Glycerol 3-phosphate => Coenzyme A + LPA(a-21:0/0:0); catalyst: Glycerol-3-phosphate acyltransferase 1, mitochondrial (GPAM)
3. Isononadecanoyl-CoA + LPA(a-21:0/0:0) => Coenzyme A + PA(a-21:0/i-19:0); catalyst: 1-acyl-sn-glycerol-3-phosphate acyltransferase alpha (AGPAT1)
4. Water + PA(a-21:0/i-19:0) => DG(a-21:0/i-19:0/0:0) + Phosphate; catalyst: Phosphatidate phosphatase LPIN1 (LPIN1)
5. DG(a-21:0/i-19:0/0:0) + Isoheptadecanoyl-CoA => TG(a-21:0/i-19:0/i-17:0) + Coenzyme A; catalyst: Diacylglycerol O-acyltransferase 1 (DGAT1)

Linked pathways
Glycolysis via Dihydroxyacetone phosphate

References
PMID 18238778, PMID 21873652, PMID 16214399, PMID 8944226, PMID 24549054, PMID 7772607, PMID 14702039, PMID 17974005

Pathway: De Novo Triacylglycerol Biosynthesis TG(a-21:0/i-19:0/i-17:0) (SMP0038612, PW039516)